One subsystem of 1340842.3 (emmamglass/PATHGENN), a genome-scale metabolic model of Campylobacter jejuni subsp. jejuni str. RM3420: 8 reactions and 6 genes.
The model file names no subsystems; reactions are grouped by the subsystem or pathway that their identifiers have in BiGG, VMH, KEGG or MetaCyc, so a group may be only a fragment of its pathway.
Identifiers like rhj:HZY79_12550 are KEGG genes, often of other species, which seem to stand in for this genome's matching genes.

1. NAD-dependent threonine 4-phosphate dehydrogenase, EC 1.1.1.262
   4-(Phosphonooxy)-threonine + NAD <-> 2-Amino-3-oxo-4-phosphonooxybutyrate + NADH + H+  (cytosol)
   Genes: rhj:HZY79_12550 or cjj:CJJ81176_1253

2. rxn05116
   H+ + 2-Amino-3-oxo-4-phosphonooxybutyrate -> 3-Amino-2-oxopropyl phosphate + CO2  (cytosol)
   Genes: rhj:HZY79_12550 or cjj:CJJ81176_1253

3. pyridoxine 5'-phosphate synthase, EC 2.6.99.2
   3-Amino-2-oxopropyl phosphate + 1-deoxy-D-xylulose5-phosphate -> Pyridoxine phosphate + 2 H2O + Phosphate + H+  (cytosol)
   Genes: cjj:CJJ81176_1252

4. 2.7.1.35 (Plastidal), EC 2.7.1.-
   Pyridoxol + ATP <-> ADP + H+ + Pyridoxine phosphate  (cytosol)
   Genes: rsk:RSKD131_0231

5. O-Phospho-4-hydroxy-L-threonine:2-oxoglutarate aminotransferase, EC 2.6.1.52
   4-(Phosphonooxy)-threonine + 2-Oxoglutarate <-> 2-Oxo-3-hydroxy-4-phosphobutanoate + L-Glutamate  (cytosol)
   Genes: cjer:H730_02180

6. O-Phospho-4-hydroxy-L-threonine phospho-lyase (adding water), EC 4.2.3.1
   H2O + 4-(Phosphonooxy)-threonine -> 4-Hydroxy-L-threonine + Phosphate  (cytosol)
   Genes: cje:Cj0812

7. Rxnbwi-11.D, EC 2.7.1.35
   Pyridoxal + ATP <-> Pyridoxal phosphate + ADP + H+  (cytosol)
   Genes: rsk:RSKD131_0231

8. 2.7.1.35 (Plastidal)
   PM + ATP <-> Pyridoxamine phosphate + ADP + H+  (cytosol)
   Genes: rsk:RSKD131_0231

Genes: rhj:HZY79_12550, cjj:CJJ81176_1253, cjer:H730_02180, cjj:CJJ81176_1252, cje:Cj0812, rsk:RSKD131_0231

Subsystem: Vitamin B6 metabolism